Porphyrin and chlorophyll metabolism in an organism or community that the file does not name
Subsystem of AAA027L06 (joshamilton/Hamilton_acI_2017), a genome-scale metabolic model of an organism or community that the file does not name. It holds 4 reactions and 4 genes.
The model file names no subsystems; reactions are grouped by the subsystem or pathway that their identifiers have in BiGG, VMH, KEGG or MetaCyc, so a group may be only a fragment of its pathway.

- 5-Aminolevulinate <-> L-Glutamate1-semialdehyde in the cytosol. (S)-4-Amino-5-oxopentanoate 4,5-aminomutase (EC 5.4.3.8), encoded by AAA027L06_CDS_1263.
- Heme + Farnesyldiphosphate <-> hemeO in the cytosol. Heme O synthase (EC 2.5.1.-), encoded by AAA027L06_CDS_1343.
- L-Glutamate + tRNA-Glu -> L-Glutamyl-tRNA-Glu in the cytosol. L-Glutamate:tRNA(Glu) ligase (AMP-forming) (EC 6.1.1.17, 6.1.1.24), encoded by AAA027L06_CDS_1855.
- CoproporphyrinogenIII <-> ProtoporphyrinogenIX in the cytosol. Coproporphyrinogen:oxygen oxidoreductase(decarboxylating) (EC 1.3.3.3), encoded by AAA027L06_CDS_1864.

Genes: AAA027L06_CDS_1263, AAA027L06_CDS_1343, AAA027L06_CDS_1855, AAA027L06_CDS_1864